One subsystem of Bifidobacterium longum infantis ATCC 15697 (SysBioengLab/iLR578), a genome-scale metabolic model of Bifidobacterium longum subsp. infantis: 8 reactions and 14 genes.

1. Alanine Racemase, EC 5.1.1.1
   L-alanine ⇌ D-alanine  (cytoplasm)
   Genes: Blon_1997

2. D-alanine--D-alanine ligase (EC 6.3.2.4)
   2 D-alanine + ATP → ADP + D-Alanyl-D-alanine + proton + hydrogenphosphate  (cytoplasm)
   Genes: Blon_0320

3. argininosuccinate synthase, reversible, EC 6.3.4.5
   L-aspartate(1-) + ATP + L-citrulline ⇌ AMP + N(omega)-(L-Arginino)succinate + proton + Diphosphate  (cytoplasm)
   Genes: Blon_1875

4. Argininosuccinate Lyase, EC 4.3.2.1
   N(omega)-(L-Arginino)succinate ⇌ L-argininium(1+) + Fumarate  (cytoplasm)
   Genes: Blon_1874 or Blon_0681

5. Asparagine Synthase (Glutamine-Hydrolysing), EC 6.3.5.4
   L-aspartate(1-) + ATP + L-glutamine + Water → AMP + L-asparagine + L-glutamate(1-) + proton + Diphosphate  (cytoplasm)

6. Aspartate Transaminase, EC 2.6.1.1
   2-Oxoglutarate + L-aspartate(1-) ⇌ L-glutamate(1-) + Oxaloacetate  (cytoplasm)
   Genes: Blon_1439 or Blon_1937 or Blon_1992 or Blon_2297 or Blon_0491 or Blon_0602

7. asparagine synthetase, EC 6.3.1.1
   L-aspartate(1-) + ATP + Ammonium → AMP + L-asparagine + proton + Diphosphate  (cytoplasm)

8. L-aspartase, EC 4.3.1.1
   L-aspartate(1-) → Fumarate + Ammonium  (cytoplasm)
   Genes: (Blon_0164 and Blon_0165) or Blon_0327

Genes: Blon_0320, Blon_1997, Blon_1874, Blon_0681, Blon_1875, Blon_0164, Blon_0165, Blon_0327, Blon_1439, Blon_1937, Blon_1992, Blon_2297, Blon_0491, Blon_0602

Subsystem: Alanine and aspartate metabolism